One subsystem of BC01_08 (blhansen/GEM_method_review), a genome-scale metabolic model of an organism or community that the file does not name: 26 reactions and 1 gene.
The model file names no subsystems; reactions are grouped by the subsystem or pathway that their identifiers have in BiGG, VMH, KEGG or MetaCyc, so a group may be only a fragment of its pathway.

reaction | equation | compartment | EC | gene rule | PMID
CO2 peroxisomal transport | CO2 [cytoplasm] ⇌ CO2 [peroxisome] | several | - | - | -
coenzyme A transport, peroxisomal | coenzyme A(4-) [cytoplasm] ⇌ coenzyme A(4-) [peroxisome] | several | - | - | -
lipid, flip-flop intracellular transport | 3alpha,7alpha-dihydroxy-5beta-cholestan-26-oic acid [mitochondrion] ⇌ 3alpha,7alpha-dihydroxy-5beta-cholestan-26-oic acid [peroxisome] | several | - | - | -
lipid, flip-flop intracellular transport | 2-trans,6-trans-farnesyl diphosphate(3-) [peroxisome] ⇌ 2-trans,6-trans-farnesyl diphosphate(3-) [endoplasmic reticulum] | several | - | - | -
glyoxylate transport, peroxisomal | glyoxylate [cytoplasm] ⇌ glyoxylate [peroxisome] | several | - | - | -
glycine passive transport to peroxisome | glycine [cytoplasm] ⇌ glycine [peroxisome] | several | - | - | -
hydrogen peroxide peroxisomal transport via diffusion | hydrogen peroxide [cytoplasm] ⇌ hydrogen peroxide [peroxisome] | several | - | - | -
H2O transport, peroxisomal | H2O [cytoplasm] ⇌ H2O [peroxisome] | several | - | - | -
Hydroxymethylglutaryl-CoA reversible peroxisomal transport | (3S)-3-hydroxy-3-methylglutaryl-CoA [cytoplasm] ⇌ (3S)-3-hydroxy-3-methylglutaryl-CoA [peroxisome] | several | - | - | -
H transporter, peroxisome | H+ [cytoplasm] ⇌ H+ [peroxisome] | several | - | - | -
Isopentenyl diphosphate transport (peroxisome) | isopentenyl diphosphate(3-) [peroxisome] ⇌ isopentenyl diphosphate(3-) [cytoplasm] | several | - | - | -
NADH transporter, peroxisome | NADH(2-) [cytoplasm] → NADH(2-) [peroxisome] | several | - | - | -
NADPH transporter, peroxisome | NADPH(4-) [cytoplasm] → NADPH(4-) [peroxisome] | several | - | - | -
NADP transporter, peroxisome | NADP(3-) [peroxisome] → NADP(3-) [cytoplasm] | several | - | - | -
ammonia peroxisomal transport | ammonium [cytoplasm] ⇌ ammonium [peroxisome] | several | - | - | -
superoxide anion transport via diffusion (peroxisome) | superoxide [cytoplasm] ⇌ superoxide [peroxisome] | several | - | - | -
O2  transport, peroxisomal | dioxygen [cytoplasm] ⇌ dioxygen [peroxisome] | several | - | - | -
Diphosphate transporter, peroxisome | diphosphate(3-) [cytoplasm] ⇌ diphosphate(3-) [peroxisome] | several | - | - | -
urate export from peroxisome | 7,9-dihydro-1H-purine-2,6,8(3H)-trione [peroxisome] → 7,9-dihydro-1H-purine-2,6,8(3H)-trione [cytoplasm] | several | - | - | -
xanthine diffusion in peroxisome | 9H-xanthine [cytoplasm] → 9H-xanthine [peroxisome] | several | - | - | -
Facilitated diffusion | O-malonylcarnitine [cytoplasm] + (R)-carnitine [peroxisome] → O-malonylcarnitine [peroxisome] + (R)-carnitine [cytoplasm] | several | - | - | -
Postulated transport reaction | ATP(4-) [endoplasmic reticulum] + 3alpha,7alpha-dihydroxy-5beta-cholestan-26-oyl-CoA [endoplasmic reticulum] + H2O [endoplasmic reticulum] → ADP(3-) [endoplasmic reticulum] + 3alpha,7alpha-dihydroxy-5beta-cholestan-26-oyl-CoA [peroxisome] + H+ [endoplasmic reticulum] + phosphate [endoplasmic reticulum] | several | - | - | -
Postulated transport reaction | chenodeoxycholoyl-CoA [peroxisome] ⇌ chenodeoxycholoyl-CoA [cytoplasm] | several | - | - | -
Postulated transport reaction | propionyl-CoA(4-) [cytoplasm] ⇌ propionyl-CoA(4-) [peroxisome] | several | - | - | -
ATP-binding Cassette (ABC) TCDB:3.A.1.203.1 | ATP(4-) [cytoplasm] + 3alpha,7alpha-dihydroxy-5beta-cholestan-26-oic acid [cytoplasm] + H2O [cytoplasm] → ADP(3-) [cytoplasm] + 3alpha,7alpha-dihydroxy-5beta-cholestan-26-oic acid [peroxisome] + H+ [cytoplasm] + phosphate [cytoplasm] | several | - | HGNC:67 | -
transport of NAD into peroxisome | NAD(1-) [cytoplasm] ⇌ NAD(1-) [peroxisome] | several | - | - | -

Subsystem: Transport, Peroxisomal